Pathway: Carbon metabolism - Trichoplusia ni (cabbage looper)
KEGG pathway tnl01200
Organism: Trichoplusia ni (cabbage looper) (Eukaryotes > Animals > Insects > Lepidoptera)
Derived from the reference map by orthology, which does not show that the pathway is active here.
Class: Pathway map

Glycolysis (Embden-Meyerhof pathway), glucose => pyruvate (module M00001, complete in this genome):
1) alpha-D-Glucose => alpha-D-Glucose 6-phosphate. ATP + alpha-D-Glucose <=> ADP + alpha-D-Glucose 6-phosphate (R01786, EC 2.7.1.1). Catalysed by hexokinase: 113496031, Hex-A (113497947).
2) alpha-D-Glucose 6-phosphate <=> D-Fructose 6-phosphate (R13199, EC 5.3.1.9). Catalysed by glucose-6-phosphate isomerase: Pgi (113494316).
3) D-Fructose 6-phosphate => D-Fructose 1,6-bisphosphate. ATP + D-Fructose 6-phosphate <=> ADP + D-Fructose 1,6-bisphosphate (R00756, EC 2.7.1.11). Catalysed by 6-phosphofructokinase 1: Pfk (113496310).
4) D-Fructose 1,6-bisphosphate <=> Glycerone phosphate + D-Glyceraldehyde 3-phosphate (R01068, EC 4.1.2.13). Catalysed by fructose-bisphosphate aldolase, class I: Ald1 (113493218), 113493246.
5) Glycerone phosphate <=> D-Glyceraldehyde 3-phosphate. D-Glyceraldehyde 3-phosphate <=> Glycerone phosphate (R01015, EC 5.3.1.1). Catalysed by triosephosphate isomerase (TIM): Tpi (113493924).
6) D-Glyceraldehyde 3-phosphate <=> 3-Phospho-D-glyceroyl phosphate. D-Glyceraldehyde 3-phosphate + Orthophosphate + NAD+ <=> 3-Phospho-D-glyceroyl phosphate + NADH + H+ (R01061, EC 1.2.1.12). Catalysed by glyceraldehyde 3-phosphate dehydrogenase (phosphorylating): 113509001.
7) 3-Phospho-D-glyceroyl phosphate <=> 3-Phospho-D-glycerate. ATP + 3-Phospho-D-glycerate <=> ADP + 3-Phospho-D-glyceroyl phosphate (R01512, EC 2.7.2.3). Catalysed by phosphoglycerate kinase: Pgk (113494495).
8) 3-Phospho-D-glycerate <=> 2-Phospho-D-glycerate. 2-Phospho-D-glycerate <=> 3-Phospho-D-glycerate (R01518, EC 5.4.2.11). Catalysed by 2,3-bisphosphoglycerate-dependent phosphoglycerate mutase: Pglym (113503204), 113506529.
9) 2-Phospho-D-glycerate <=> Phosphoenolpyruvate. 2-Phospho-D-glycerate <=> Phosphoenolpyruvate + H2O (R00658, EC 4.2.1.11). Catalysed by enolase 1/2/3: 113495733, Eno (113499004).
10) Phosphoenolpyruvate => Pyruvate. ATP + Pyruvate <=> ADP + Phosphoenolpyruvate (R00200, EC 2.7.1.40). Catalysed by pyruvate kinase: 113500423, 113500724, 113500833, 113500837, 113500853, 113500857, 113508056.

Malonate semialdehyde pathway, propanoyl-CoA => acetyl-CoA (module M00013, complete in this genome):
1) Propanoyl-CoA => Propenoyl-CoA. Electron-transferring flavoprotein + Propanoyl-CoA <=> Reduced electron-transferring flavoprotein + Propenoyl-CoA (R04432, EC 1.3.8.1). Catalysed by butyryl-CoA dehydrogenase: Arc42 (113503041). Alternatively: Propanoyl-CoA + Oxygen <=> Propenoyl-CoA + Hydrogen peroxide (R12356, EC 1.3.3.6). Catalysed by acyl-CoA oxidase: ACOX1 (113496444), 113496635, 113496636, 113496641, 113496642, 113496643, 113508797, Acox3 (113508821).
2) Propenoyl-CoA => 3-Hydroxypropionyl-CoA. 3-Hydroxypropionyl-CoA <=> Propenoyl-CoA + H2O (R03045, EC 4.2.1.17). Catalysed by enoyl-CoA hydratase: Echs1 (113492184).
3) 3-Hydroxypropionyl-CoA => 3-Hydroxypropanoate. 3-Hydroxypropanoate + CoA <=> 3-Hydroxypropionyl-CoA + H2O (R03158, EC 3.1.2.4). Catalysed by 3-hydroxyisobutyryl-CoA hydrolase: Hibch (113501448).
4) 3-Hydroxypropanoate => 3-Oxopropanoate. 3-Hydroxypropanoate + NAD+ <=> 3-Oxopropanoate + NADH + H+ (R01608, EC 1.1.1.59). Catalysed by 3-hydroxyisobutyrate/3-hydroxypropionate dehydrogenase: 113494831.
5) 3-Oxopropanoate => Acetyl-CoA. 3-Oxopropanoate + CoA + NAD+ <=> Acetyl-CoA + CO2 + NADH + H+ (R00705, EC 1.2.1.18, 1.2.1.27). Catalysed by malonate-semialdehyde dehydrogenase (acetylating) / methylmalonate-semialdehyde dehydrogenase: 113496236. Alternatively: 3-Oxopropanoate + CoA + NADP+ <=> Acetyl-CoA + CO2 + NADPH + H+ (R00706, EC 1.2.1.18). Catalysed by malonate-semialdehyde dehydrogenase (acetylating) / methylmalonate-semialdehyde dehydrogenase: 113496236.

Pentose phosphate pathway, non-oxidative phase, fructose-6P => ribose-5P (module M00007, complete in this genome):
1) D-Fructose 6-phosphate + D-Glyceraldehyde 3-phosphate <=> D-Erythrose 4-phosphate + D-Xylulose 5-phosphate (R01067, EC 2.2.1.1). Catalysed by transketolase: 113499721.
2) D-Erythrose 4-phosphate + D-Fructose 6-phosphate <=> Sedoheptulose 7-phosphate + D-Glyceraldehyde 3-phosphate. Sedoheptulose 7-phosphate + D-Glyceraldehyde 3-phosphate <=> D-Erythrose 4-phosphate + D-Fructose 6-phosphate (R08575, EC 2.2.1.2). Catalysed by transaldolase: Taldo (113508324).
3) Sedoheptulose 7-phosphate + D-Glyceraldehyde 3-phosphate <=> D-Ribose 5-phosphate + D-Xylulose 5-phosphate (R01641, EC 2.2.1.1). Catalysed by transketolase: 113499721.
4) D-Xylulose 5-phosphate <=> D-Ribulose 5-phosphate. D-Ribulose 5-phosphate <=> D-Xylulose 5-phosphate (R01529, EC 5.1.3.1). Catalysed by ribulose-phosphate 3-epimerase: Rpe (113500441).
5) D-Ribulose 5-phosphate <=> D-Ribose 5-phosphate. D-Ribose 5-phosphate <=> D-Ribulose 5-phosphate (R01056, EC 5.3.1.6). Catalysed by ribose 5-phosphate isomerase A: Rpi (113508342).

Citrate cycle, first carbon oxidation, oxaloacetate => 2-oxoglutarate (module M00010, complete in this genome):
1) Oxaloacetate + Acetyl-CoA <=> Citrate. Citrate + CoA <=> Acetyl-CoA + H2O + Oxaloacetate (R00351, EC 2.3.3.1). Catalysed by citrate synthase: kdn (113496076).
2) Citrate => Isocitrate. Citrate <=> cis-Aconitate + H2O (R01325, EC 4.2.1.3). Catalysed by aconitate hydratase: 113491646, mAcon1 (113494725). Then: Isocitrate <=> cis-Aconitate + H2O (R01900, EC 4.2.1.3). Catalysed by aconitate hydratase: 113491646, mAcon1. Alternatively: Citrate <=> Isocitrate (R01324, EC 4.2.1.3). Catalysed by aconitate hydratase: 113491646, mAcon1.
3) Isocitrate => 2-Oxoglutarate. Isocitrate + NADP+ <=> Oxalosuccinate + NADPH + H+ (R01899, EC 1.1.1.42). Catalysed by isocitrate dehydrogenase: 113492710, Idh (113504438), 113507131. Then: Oxalosuccinate <=> 2-Oxoglutarate + CO2 (R00268, EC 1.1.1.42). Catalysed by isocitrate dehydrogenase: 113492710, Idh, 113507131. Alternatively: Isocitrate + NADP+ <=> 2-Oxoglutarate + CO2 + NADPH + H+ (R00267, EC 1.1.1.42). Catalysed by isocitrate dehydrogenase: 113492710, Idh, 113507131. Alternatively: Isocitrate + NAD+ <=> 2-Oxoglutarate + CO2 + NADH + H+ (R00709, EC 1.1.1.41). Catalysed by isocitrate dehydrogenase (NAD+): Idh3a (113493780), Idh3b (113495386), Idh3g (113502727).

Glycine cleavage system (module M00621, complete in this genome):
1) Glycine + Lipoylprotein <=> [Protein]-S8-aminomethyldihydrolipoyllysine + CO2 (R03425, EC 1.4.4.2). Catalysed by glycine cleavage system P protein (glycine dehydrogenase): 113502413, 113506885.
2) [Protein]-S8-aminomethyldihydrolipoyllysine + Tetrahydrofolate <=> Dihydrolipoylprotein + 5,10-Methylenetetrahydrofolate + Ammonia (R04125, EC 2.1.2.10). Catalysed by glycine cleavage system T protein (aminomethyltransferase): 113499517.
3) Dihydrolipoylprotein => Lipoylprotein. Dihydrolipoylprotein + NAD+ <=> Lipoylprotein + NADH + H+ (R03815, EC 1.8.1.4). Catalysed by dihydrolipoyl dehydrogenase: DLDH (113502406).
4) From the substrate of step 2: Glycine + Tetrahydrofolate => Ammonia + 5,10-Methylenetetrahydrofolate. Glycine + Tetrahydrofolate + NAD+ <=> 5,10-Methylenetetrahydrofolate + Ammonia + CO2 + NADH + H+ (R01221, EC 1.4.1.27). Catalysed by glycine cleavage system P protein (glycine dehydrogenase): 113502413, 113506885; dihydrolipoyl dehydrogenase: DLDH; glycine cleavage system T protein (aminomethyltransferase): 113499517; glycine cleavage system H protein: 113497827, 113504298.

Serine biosynthesis, glycerate-3P => serine (module M00020, complete in this genome):
1) 3-Phospho-D-glycerate => 3-Phosphonooxypyruvate. 3-Phospho-D-glycerate + NAD+ <=> 3-Phosphonooxypyruvate + NADH + H+ (R01513, EC 1.1.1.95). Catalysed by D-3-phosphoglycerate dehydrogenase / 2-oxoglutarate reductase: 113496177.
2) 3-Phosphonooxypyruvate => O-Phospho-L-serine. O-Phospho-L-serine + 2-Oxoglutarate <=> 3-Phosphonooxypyruvate + L-Glutamate (R04173, EC 2.6.1.52). Catalysed by phosphoserine aminotransferase: Psat1 (113500574).
3) O-Phospho-L-serine => L-Serine. O-Phospho-L-serine + H2O <=> L-Serine + Orthophosphate (R00582, EC 3.1.3.3). Catalysed by phosphoserine phosphatase: aay (113502035).

Reductive pentose phosphate cycle (Calvin cycle) (module M00165, partly present):
1) CO2 + D-Ribulose 1,5-bisphosphate => 3-Phospho-D-glycerate. Reaction R00024. No gene is listed for this step.
2) 3-Phospho-D-glycerate <=> 3-Phospho-D-glyceroyl phosphate. Reaction R01512 (Pgk), as in step 7 of module M00001.
3) 3-Phospho-D-glyceroyl phosphate <=> D-Glyceraldehyde 3-phosphate. Reaction R01061 (113509001), as in step 6 of module M00001.
4) D-Glyceraldehyde 3-phosphate <=> Glycerone phosphate. Reaction R01015 (Tpi), as in step 5 of module M00001.
5) D-Glyceraldehyde 3-phosphate + Glycerone phosphate <=> D-Fructose 1,6-bisphosphate. Reaction R01068 (Ald1, 113493246), as in step 4 of module M00001.
6) D-Fructose 1,6-bisphosphate => D-Fructose 6-phosphate. D-Fructose 1,6-bisphosphate + H2O <=> D-Fructose 6-phosphate + Orthophosphate (R00762, EC 3.1.3.11). Catalysed by fructose-1,6-bisphosphatase I: fbp (113503617).
7) D-Fructose 6-phosphate + D-Glyceraldehyde 3-phosphate <=> D-Erythrose 4-phosphate + D-Xylulose 5-phosphate. Reaction R01067 (113499721), as in step 1 of module M00007.
8) D-Erythrose 4-phosphate + Glycerone phosphate => Sedoheptulose 1,7-bisphosphate. Sedoheptulose 1,7-bisphosphate <=> Glycerone phosphate + D-Erythrose 4-phosphate (R01829, EC 4.1.2.13). Catalysed by fructose-bisphosphate aldolase, class I: Ald1, 113493246.
9) From the product of step 7: D-Erythrose 4-phosphate + D-Fructose 6-phosphate <=> Sedoheptulose 7-phosphate + D-Glyceraldehyde 3-phosphate. Reaction R08575 (Taldo), as in step 2 of module M00007.
10) From the product of step 8: Sedoheptulose 1,7-bisphosphate => Sedoheptulose 7-phosphate. Reaction R01845. No gene is listed for this step.
11) Sedoheptulose 7-phosphate + D-Glyceraldehyde 3-phosphate <=> D-Ribose 5-phosphate + D-Xylulose 5-phosphate. Reaction R01641 (113499721), as in step 3 of module M00007.
12) D-Ribose 5-phosphate <=> D-Ribulose 5-phosphate. Reaction R01056 (Rpi), as in step 5 of module M00007.
13) From the product of step 11: D-Xylulose 5-phosphate <=> D-Ribulose 5-phosphate. Reaction R01529 (Rpe), as in step 4 of module M00007.
14) D-Ribulose 5-phosphate => D-Ribulose 1,5-bisphosphate. Reaction R01523. No gene is listed for this step.

Pentose phosphate pathway (Pentose phosphate cycle) (module M00004, partly present):
1) beta-D-Glucose 6-phosphate => D-Glucono-1,5-lactone 6-phosphate. beta-D-Glucose 6-phosphate + NADP+ <=> D-Glucono-1,5-lactone 6-phosphate + NADPH + H+ (R02736, EC 1.1.1.363, 1.1.1.49). Catalysed by glucose-6-phosphate 1-dehydrogenase: Zw (113501060). Alternatively: beta-D-Glucose 6-phosphate + NAD+ <=> D-Glucono-1,5-lactone 6-phosphate + NADH + H+ (R10907, EC 1.1.1.363). Catalysed by glucose-6-phosphate 1-dehydrogenase: Zw.
2) D-Glucono-1,5-lactone 6-phosphate => 6-Phospho-D-gluconate. D-Glucono-1,5-lactone 6-phosphate + H2O <=> 6-Phospho-D-gluconate (R02035, EC 3.1.1.31). Catalysed by 6-phosphogluconolactonase: 6pgl (113503107).
3) 6-Phospho-D-gluconate => D-Ribulose 5-phosphate. Reaction R01528 or R10221. No gene is listed for this step.
4) D-Ribulose 5-phosphate <=> D-Xylulose 5-phosphate. Reaction R01529 (Rpe), as in step 4 of module M00007.
5) From the product of step 3: D-Ribulose 5-phosphate <=> D-Ribose 5-phosphate. Reaction R01056 (Rpi), as in step 5 of module M00007.
6) D-Ribose 5-phosphate + D-Xylulose 5-phosphate <=> Sedoheptulose 7-phosphate + D-Glyceraldehyde 3-phosphate. Reaction R01641 (113499721), as in step 3 of module M00007.
7) Sedoheptulose 7-phosphate + D-Glyceraldehyde 3-phosphate <=> D-Erythrose 4-phosphate + D-Fructose 6-phosphate. Reaction R08575 (Taldo), as in step 2 of module M00007.
8) D-Erythrose 4-phosphate + D-Xylulose 5-phosphate <=> D-Fructose 6-phosphate + D-Glyceraldehyde 3-phosphate. Reaction R01067 (113499721), as in step 1 of module M00007.
9) D-Fructose 6-phosphate <=> alpha-D-Glucose 6-phosphate. Reaction R13199 (Pgi), as in step 2 of module M00001.
10) alpha-D-Glucose 6-phosphate <=> beta-D-Glucose 6-phosphate (R02739, EC 5.3.1.9). Catalysed by glucose-6-phosphate isomerase: Pgi.

Citrate cycle (TCA cycle, Krebs cycle) (module M00009, partly present):
1) Acetyl-CoA + Oxaloacetate <=> Citrate. Reaction R00351 (kdn), as in step 1 of module M00010.
2) Citrate => Isocitrate. Reaction R01325 (113491646, mAcon1), as in step 2 of module M00010. Then: Reaction R01900 (113491646, mAcon1), as in step 2 of module M00010. Alternatively: Reaction R01324 (113491646, mAcon1), as in step 2 of module M00010.
3) Isocitrate => 2-Oxoglutarate. Reaction R01899 (113492710, Idh, 113507131), as in step 3 of module M00010. Then: Reaction R00268 (113492710, Idh, 113507131), as in step 3 of module M00010. Alternatively: Reaction R00267 (113492710, Idh, 113507131), as in step 3 of module M00010. Alternatively: Reaction R00709 (Idh3a, Idh3b, Idh3g), as in step 3 of module M00010.
4) 2-Oxoglutarate + Enzyme N6-(lipoyl)lysine => [Dihydrolipoyllysine-residue succinyltransferase] S-succinyldihydrolipoyllysine. 2-Oxoglutarate + Thiamin diphosphate <=> 3-Carboxy-1-hydroxypropyl-ThPP + CO2 (R00621, EC 1.2.4.2). Catalysed by 2-oxoglutarate dehydrogenase E1 component: Nc73EF (113495459), 113504632. Then: 3-Carboxy-1-hydroxypropyl-ThPP + Enzyme N6-(lipoyl)lysine <=> [Dihydrolipoyllysine-residue succinyltransferase] S-succinyldihydrolipoyllysine + Thiamin diphosphate (R03316, EC 1.2.4.2). Catalysed by 2-oxoglutarate dehydrogenase E1 component: Nc73EF, 113504632. Alternatively: 2-Oxoglutarate + Enzyme N6-(lipoyl)lysine <=> [Dihydrolipoyllysine-residue succinyltransferase] S-succinyldihydrolipoyllysine + CO2 (R01700, EC 1.2.4.2). Catalysed by 2-oxoglutarate dehydrogenase E1 component: Nc73EF, 113504632.
5) [Dihydrolipoyllysine-residue succinyltransferase] S-succinyldihydrolipoyllysine => Succinyl-CoA + Enzyme N6-(dihydrolipoyl)lysine. Succinyl-CoA + Enzyme N6-(dihydrolipoyl)lysine <=> CoA + [Dihydrolipoyllysine-residue succinyltransferase] S-succinyldihydrolipoyllysine (R02570, EC 2.3.1.61). Catalysed by 2-oxoglutarate dehydrogenase E2 component (dihydrolipoamide succinyltransferase): 113492358, 113498769.
6) Enzyme N6-(dihydrolipoyl)lysine => Enzyme N6-(lipoyl)lysine. Enzyme N6-(dihydrolipoyl)lysine + NAD+ <=> Enzyme N6-(lipoyl)lysine + NADH + H+ (R07618, EC 1.8.1.4). Catalysed by dihydrolipoyl dehydrogenase: DLDH.
7) Succinyl-CoA <=> Succinate. GTP + Succinate + CoA <=> GDP + Orthophosphate + Succinyl-CoA (R00432, EC 6.2.1.4). Catalysed by succinyl-CoA synthetase beta subunit: ScsbetaG (113492603), ScsbetaA (113493526). Alternatively: ITP + Succinate + CoA <=> IDP + Orthophosphate + Succinyl-CoA (R00727, EC 6.2.1.4). Catalysed by succinyl-CoA synthetase beta subunit: ScsbetaG, ScsbetaA.
8) Succinate <=> Fumarate. Quinone + Succinate <=> Hydroquinone + Fumarate (R02164, EC 1.3.5.1). Catalysed by succinate dehydrogenase (ubiquinone) flavoprotein subunit: SdhA (113493067), 113504226; succinate dehydrogenase (ubiquinone) iron-sulfur subunit: SdhB (113494956), 113500096; succinate dehydrogenase (ubiquinone) cytochrome b560 subunit: 113504214, 113505240; succinate dehydrogenase (ubiquinone) membrane anchor subunit: SdhD (113504791).
9) Fumarate <=> (S)-Malate. (S)-Malate <=> Fumarate + H2O (R01082, EC 4.2.1.2). Catalysed by fumarate hydratase, class II: 113495603.
10) (S)-Malate <=> Oxaloacetate. (S)-Malate + NAD+ <=> Oxaloacetate + NADH + H+ (R00342, EC 1.1.1.37). Catalysed by malate dehydrogenase: 113496354, Mdh1 (113497832); malate dehydrogenase: Mdh2 (113495992), 113498894, 113507632, 113508456, 113508457.

Photorespiration (module M00532, partly present):
1) D-Ribulose 1,5-bisphosphate => 2-Phosphoglycolate + 3-Phospho-D-glycerate. Reaction R03140. No gene is listed for this step.
2) 2-Phosphoglycolate => Glycolate. 2-Phosphoglycolate + H2O <=> Glycolate + Orthophosphate (R01334, EC 3.1.3.18). Catalysed by phosphoglycolate phosphatase: 113501275.
3) Glycolate + Oxygen <=> Glyoxylate + Hydrogen peroxide (R00475, EC 1.1.3.15). Catalysed by (S)-2-hydroxy-acid oxidase: Hao (113492723).
4) Hydrogen peroxide => Oxygen. 2 Hydrogen peroxide <=> Oxygen + 2 H2O (R00009, EC 1.11.1.6). Catalysed by catalase: Cat (113495760), 113502614, 113505263, 113505265, 113505267, 113505349.
5) From the product of step 3: Glyoxylate + L-Glutamate => 2-Oxoglutarate + Glycine. Glycine + 2-Oxoglutarate <=> Glyoxylate + L-Glutamate (R00372, EC 2.6.1.44). Catalysed by alanine-glyoxylate transaminase / (R)-3-amino-2-methylpropionate-pyruvate transaminase: 113498037; alanine-glyoxylate transaminase / serine-glyoxylate transaminase / serine-pyruvate transaminase: 113498878, 113498974, 113506345, 113506346.
Alternative to step 5: Glyoxylate => Glycine. L-Alanine + Glyoxylate <=> Pyruvate + Glycine (R00369, EC 2.6.1.44). Catalysed by alanine-glyoxylate transaminase / (R)-3-amino-2-methylpropionate-pyruvate transaminase: 113498037; alanine-glyoxylate transaminase / serine-glyoxylate transaminase / serine-pyruvate transaminase: 113498878, 113498974, 113506345, 113506346.
6) Glycine => L-Serine. 5,10-Methylenetetrahydrofolate + Glycine + H2O <=> Tetrahydrofolate + L-Serine (R00945, EC 2.1.2.1). Catalysed by glycine hydroxymethyltransferase: Shmt (113491873).
7) L-Serine + Glyoxylate <=> Hydroxypyruvate + Glycine (R00588, EC 2.6.1.45). Catalysed by alanine-glyoxylate transaminase / serine-glyoxylate transaminase / serine-pyruvate transaminase: 113498878, 113498974, 113506345, 113506346.
8) Hydroxypyruvate => D-Glycerate. Reaction R01388 or R01392. No gene is listed for this step.
9) D-Glycerate => 3-Phospho-D-glycerate. Reaction R01514. No gene is listed for this step.
10) From the product of step 7: Glycine => Ammonia. Reaction R01221 (113502413, 113506885, DLDH, 113499517, 113497827, 113504298), as in step 4 of module M00621.

Further reactions:
Crotonoyl-CoA <=> (S)-3-Hydroxybutanoyl-CoA. (S)-3-Hydroxybutanoyl-CoA <=> Crotonoyl-CoA + H2O (R03026, EC 4.2.1.17). Catalysed by enoyl-CoA hydratase: Echs1.
Acetoacetyl-CoA <=> Acetyl-CoA. 2 Acetyl-CoA <=> CoA + Acetoacetyl-CoA (R00238, EC 2.3.1.9). Catalysed by acetyl-CoA C-acetyltransferase: Acat1 (113498020).
Pyruvate => Oxaloacetate. ATP + Pyruvate + HCO3- <=> ADP + Orthophosphate + Oxaloacetate (R00344, EC 6.4.1.1). Catalysed by pyruvate carboxylase: 113503833, 113503835, 113503974.
D-Glycerate => 2-Phospho-D-glycerate. D-Glycerate + ATP <=> 2-Phospho-D-glycerate + ADP (R08572, EC 2.7.1.165). Catalysed by glycerate 2-kinase: 113495301.
Oxaloacetate <=> L-Aspartate. L-Aspartate + 2-Oxoglutarate <=> Oxaloacetate + L-Glutamate (R00355, EC 2.6.1.1). Catalysed by aspartate aminotransferase, cytoplasmic: Got1 (113492937); aspartate aminotransferase, mitochondrial: Got2 (113493187).
Pyruvate <=> L-Alanine. L-Alanine + 2-Oxoglutarate <=> Pyruvate + L-Glutamate (R00258, EC 2.6.1.2). Catalysed by alanine transaminase: 113498369, 113498370.
Acetate => Acetyl-CoA. ATP + Acetate + CoA <=> AMP + Diphosphate + Acetyl-CoA (R00235, EC 6.2.1.1). Catalysed by acetyl-CoA synthetase: AcCoAS (113494016).
(S)-Malate <=> Pyruvate + CO2. (S)-Malate + NADP+ <=> Pyruvate + CO2 + NADPH + H+ (R00216, EC 1.1.1.40). Catalysed by malate dehydrogenase (oxaloacetate-decarboxylating)(NADP+): 113492630, 113496922, Men-b (113496958), 113496959.
O-Acetyl-L-serine + Hydrogen sulfide => L-Cysteine. O-Acetyl-L-serine + Hydrogen sulfide <=> L-Cysteine + Acetate (R00897, EC 2.5.1.47). Catalysed by cysteine synthase: 113497034.
D-Ribose 5-phosphate <=> 5-Phospho-alpha-D-ribose 1-diphosphate. ATP + D-Ribose 5-phosphate <=> AMP + 5-Phospho-alpha-D-ribose 1-diphosphate (R01049, EC 2.7.6.1). Catalysed by ribose-phosphate pyrophosphokinase: Prps (113493828), 113503308.
2-Oxoglutarate <=> L-Glutamate. L-Glutamate + NADP+ + H2O <=> 2-Oxoglutarate + Ammonia + NADPH + H+ (R00248, EC 1.4.1.3). Catalysed by glutamate dehydrogenase (NAD(P)+): 113496552, Gdh (113496832).
Pyruvate => Acetyl-CoA. Pyruvate + CoA + NAD+ <=> Acetyl-CoA + CO2 + NADH + H+ (R00209, EC 1.2.1.104). Catalysed by pyruvate dehydrogenase E1 component subunit alpha: 113499842, 113499844; pyruvate dehydrogenase E1 component subunit beta: Pdhb (113496524); dihydrolipoyl dehydrogenase: DLDH; pyruvate dehydrogenase E2 component (dihydrolipoyllysine-residue acetyltransferase): muc (113507738).
Butanoyl-CoA => Crotonoyl-CoA. Butanoyl-CoA + FAD <=> FADH2 + Crotonoyl-CoA (R01175, EC 1.3.3.6, 1.3.8.1). Catalysed by acyl-CoA oxidase: ACOX1, 113496635, 113496636, 113496641, 113496642, 113496643, 113508797, Acox3; butyryl-CoA dehydrogenase: Arc42.
2-Oxoglutarate => Succinyl-CoA. 2-Oxoglutarate + CoA + NAD+ <=> Succinyl-CoA + CO2 + NADH + H+ (R08549, EC 1.2.1.105). Catalysed by 2-oxoglutarate dehydrogenase E1 component: Nc73EF, 113504632; dihydrolipoyl dehydrogenase: DLDH; 2-oxoglutarate dehydrogenase E2 component (dihydrolipoamide succinyltransferase): 113492358, 113498769.
alpha-D-Glucose 6-phosphate <=> beta-D-Fructose 6-phosphate (R02740, EC 5.3.1.9). Catalysed by glucose-6-phosphate isomerase: Pgi.
L-Serine => Ammonia + Pyruvate. L-Serine <=> Pyruvate + Ammonia (R00220, EC 4.3.1.19). Catalysed by threonine dehydratase: 113504741, 113504742, 113504743, 113504747, 113504756, 113504757, 113504968, 113504970, 113504975, 113504984, 113506708, 113506710, 113506738.
Formaldehyde => Formate. S-Formylglutathione + H2O <=> Formate + Glutathione (R00527, EC 3.1.2.12). Catalysed by S-formylglutathione hydrolase: 113492641.
Formaldehyde => Formate. S-(Hydroxymethyl)glutathione + NAD+ <=> S-Formylglutathione + NADH + H+ (R06983, EC 1.1.1.284). Catalysed by S-(hydroxymethyl)glutathione dehydrogenase / alcohol dehydrogenase: Fdh (113497863).
D-Glucono-1,5-lactone => D-Gluconic acid. D-Glucono-1,5-lactone + H2O <=> D-Gluconic acid (R01519, EC 3.1.1.17). Catalysed by gluconolactonase: 113499625, 113499627, 113500183, 113500269, 113500271, 113500272, 113500276, 113500280, 113500282.

Modules complete in this genome:
Serine biosynthesis, glycerate-3P => serine (M00020)
Citrate cycle, first carbon oxidation, oxaloacetate => 2-oxoglutarate (M00010)
Glycolysis, core module involving three-carbon compounds (M00002)
PRPP biosynthesis, ribose-5P => PRPP (M00005)
Glycolysis (Embden-Meyerhof pathway), glucose => pyruvate (M00001)
Pentose phosphate pathway, non-oxidative phase, fructose-6P => ribose-5P (M00007)
Malonate semialdehyde pathway, propanoyl-CoA => acetyl-CoA (M00013)
Glycine cleavage system (M00621)
Pyruvate oxidation, pyruvate => acetyl-CoA (M00307)
